AGORA2 Blautia massiliensis GD9: Ubiquinone and other terpenoid-quinone biosynthesis
Organism: Blautia massiliensis GD9
9 reactions.

1. 2-octaprenyl-6-methoxyphenol hydroxylase (anaerobic), EC 1.14.13.-
   2-Octaprenyl-6-methoxyphenol + 2 ATP + 3 H2O + NAD+ => 2-Octaprenyl-6-methoxy-1,4-benzoquinol + 2 ADP + 3 H+ + NADH + 2 phosphate  (cytosol)

2. 2-Octaprenyl-6-methoxy-benzoquinol methylase, EC 2.1.1.201
   2-Octaprenyl-6-methoxy-1,4-benzoquinol + S-Adenosyl-L-methionine => 2-Octaprenyl-3-methyl-6-methoxy- 1,4-benzoquinol + S-Adenosyl-L-homocysteine + H+  (cytosol)

3. 2-Octaprenyl-3-methyl-6-methoxy-1,4-benzoquinol hydroxylase (anaerobic), EC 1.14.13.-
   2-Octaprenyl-3-methyl-6-methoxy- 1,4-benzoquinol + 2 ATP + 3 H2O + NAD+ => 2-Octaprenyl-3-methyl-5-hydroxy-6-methoxy-1,4-benzoquinol + 2 ADP + 3 H+ + NADH + 2 phosphate  (cytosol)

4. 3-Dimethylubiquinonol 3-methyltransferase, EC 2.1.1.64
   2-Octaprenyl-3-methyl-5-hydroxy-6-methoxy-1,4-benzoquinol + S-Adenosyl-L-methionine => S-Adenosyl-L-homocysteine + H+ + Ubiquinol-8  (cytosol)

5. S-adenosylmethione:2-demthylmenaquinone methyltransferase (menaquinone 7), reversed, EC 2.1.1.163
   S-Adenosyl-L-homocysteine + H+ + Menaquinone 7 => 2-Demethylmenaquinone 7 + S-Adenosyl-L-methionine  (cytosol)

6. 1,4-dihydroxy-2-naphthoate polyprenyltransferase, EC 2.5.1.74
   2-Demethylmenaquinone 7 + CO2 + NADH + Diphosphate => 1,4-Dihydroxy-2-naphthoate + all-trans-Heptaprenyl diphosphate + NAD+  (cytosol)

7. 1,4-dihydroxy-2-naphthoate octaprenyltransferase, EC 2.5.1.74
   1,4-Dihydroxy-2-naphthoate + H+ + all-trans-Octaprenyl diphosphate => 2-Demethylmenaquinol 8 + CO2 + Diphosphate  (cytosol)

8. S-adenosylmethione:2-demthylmenaquinole methyltransferase (menaquinone 8), EC 2.1.1.163
   2-Demethylmenaquinol 8 + S-Adenosyl-L-methionine => S-Adenosyl-L-homocysteine + H+ + Menaquinol 8  (cytosol)

9. 2-Octaprenylphenol hydroxylase (anaerobic)
   2-Octaprenylphenol + 2 ATP + 3 H2O + NAD+ => 2-Octaprenyl-6-hydroxyphenol + 2 ADP + 3 H+ + NADH + 2 phosphate  (cytosol)